One subsystem of Pseudomonas_aeruginosa_BLD16_1_SEED_model (liaochen1988/Source_code_for_Pseudomonas_Metabolomics_Paper), a genome-scale metabolic model of Pseudomonas aeruginosa: 10 reactions and 7 genes.
The model file names no subsystems; reactions are grouped by the subsystem or pathway that their identifiers have in BiGG, VMH, KEGG or MetaCyc, so a group may be only a fragment of its pathway.

1. 5-methyltetrahydrofolate:NADP+ oxidoreductase, EC 1.5.1.20
   NADP + 5-Methyltetrahydrofolate ⇌ NADPH + H+ + 5-10-Methylenetetrahydrofolate  (cytosol_0)
   Genes: fig|287.6642.peg.494

2. 5,10-methylenetetrahydrofolate:NADP+ oxidoreductase, EC 1.5.1.5
   NADP + 5-10-Methylenetetrahydrofolate ⇌ NADPH + 5-10-Methenyltetrahydrofolate  (cytosol_0)
   Genes: fig|287.6642.peg.3929 and fig|287.6642.peg.3929

3. 5,10-Methenyltetrahydrofolate 5-hydrolase(decyclizing), EC 3.5.4.9
   H2O + 5-10-Methenyltetrahydrofolate ⇌ H+ + 10-Formyltetrahydrofolate  (cytosol_0)
   Genes: fig|287.6642.peg.3929 and fig|287.6642.peg.3929

4. rxn03005, EC 2.1.2.2
   2 H+ + Tetrahydrofolate + N-Formyl-GAR ⇌ H2O + 5-10-Methenyltetrahydrofolate + GAR  (cytosol_0)
   Genes: fig|287.6642.peg.4821

5. S Aminomethyldihydrolipoylprotein 6S tetrahydrofolate aminomethyltransferase ammonia forming, EC 2.1.2.10
   H2O + 5-10-Methenyltetrahydrofolate ⇌ H+ + 5-Formyltetrahydrofolate  (cytosol_0)
   Genes: fig|287.6642.peg.4821

6. 5-Formyltetrahydrofolate:L-glutamate N-formiminotransferase, EC 2.1.2.5
   L-Glutamate + 5-Formyltetrahydrofolate ⇌ H+ + Tetrahydrofolate + N-Formyl-L-glutamate  (cytosol_0)
   Genes: fig|287.6642.peg.18

7. 5,6,7,8-Tetrahydrofolate:NADP+ oxidoreductase, EC 1.5.1.3
   NADP + Tetrahydrofolate ⇌ NADPH + H+ + Dihydrofolate  (cytosol_0)
   Genes: fig|287.6642.peg.1652 or fig|287.6642.peg.411

8. Dihydrofolate:NADP+ oxidoreductase, EC 1.5.1.3
   NADP + Dihydrofolate ⇌ NADPH + H+ + Folate  (cytosol_0)
   Genes: fig|287.6642.peg.1652 or fig|287.6642.peg.411

9. 5-Formyltetrahydrofolate cyclo-ligase (ADP-forming), EC 6.3.3.2
   ATP + 5-Formyltetrahydrofolate → ADP + Phosphate + 5-10-Methenyltetrahydrofolate  (cytosol_0)
   Genes: fig|287.6642.peg.6227

10. 5-methyltetrahydrofolate:NAD+ oxidoreductase, EC 1.5.1.20
   NAD + 5-Methyltetrahydrofolate ⇌ NADH + H+ + 5-10-Methylenetetrahydrofolate  (cytosol_0)
   Genes: fig|287.6642.peg.494

Subsystem: One carbon pool by folate